One subsystem of GCF_964251955.1 (pascalaldo/bigg_models_data), a genome-scale metabolic model of an organism or community that the file does not name: 4 reactions and 5 genes.
The model file names no subsystems; reactions are grouped by the subsystem or pathway that their identifiers have in BiGG, VMH, KEGG or MetaCyc, so a group may be only a fragment of its pathway.

1. Deamino-NAD+ nucleotidohydrolase, EC 3.6.1.22, 3.6.1.9
   Deamino-NAD+ + H2O -> AMP + 2 H+ + Nicotinate D-ribonucleotide  (cytosol)
   Genes: CLOINNGCF_964251955_02955

2. Nicotinate-mononucleotide adenylyltransferase, EC 6.3.5.1
   ATP + Deamino-NAD+ + L-Glutamine + H2O -> AMP + L-Glutamate + H+ + Nicotinamide adenine dinucleotide + Diphosphate  (cytosol)
   Genes: CLOINNGCF_964251955_13630 or CLOINNGCF_964251955_13860

3. Purine nucleoside phosphorylase, EC 2.4.2.1
   Phosphate + N Ribosylnicotinamide <-> H+ + Nicotinamide + Alpha-D-Ribose 1-phosphate  (cytosol)
   Genes: CLOINNGCF_964251955_17380 or CLOINNGCF_964251955_18995

4. NMN synthetase, EC 2.4.2.12
   H+ + Nicotinamide + 5-Phospho-alpha-D-ribose 1-diphosphate -> NMN + Diphosphate  (cytosol)

Subsystem: NAD Metabolism